R_gnavus (DriesClose/Validation-PaRMMoSaHN): L-phenylalanine degradation VI (Stickland reaction)
Organism: an organism or community that the file does not name
10 reactions and 3 genes.

1. L-Tryptophan:2-oxoglutarate aminotransferase, EC 2.6.1.1, 2.6.1.57, 2.6.1.27
   2-Oxoglutarate + L-Tryptophan <-> L-Glutamate + Indolepyruvate  (cytosol)
   Genes: BPNJPA_14310

2. L-Phenylalanine:2-oxoglutarate aminotransferase, EC 2.6.1.1, 2.6.1.57, 2.6.1.27
   2-Oxoglutarate + L-Phenylalanine <-> L-Glutamate + Phenylpyruvate  (cytosol)
   Genes: BPNJPA_09290 or BPNJPA_14310

3. 5-Hydroxy-L-tryptophan:2-oxoglutarate aminotransferase, EC 2.6.1.1, 2.6.1.57, 2.6.1.27
   2-Oxoglutarate + 5-Hydroxy-L-tryptophan <-> L-Glutamate + 5-Hydroxyindolepyruvate  (cytosol)
   Genes: BPNJPA_14310

4. Phenyllactate:NAD+ oxidoreductase, EC 1.1.1.110, 1.1.1.222
   NAD + PLCT <-> H+ + NADH + Phenylpyruvate  (cytosol)
   Genes: BPNJPA_10675

5. Phenyllactate:NADP+ oxidoreductase, EC 1.1.1.110, 1.1.1.222
   NADP + PLCT <-> H+ + NADPH + Phenylpyruvate  (cytosol)
   Genes: BPNJPA_10675

6. Indolelactate:NAD+ oxidoreductase, EC 1.1.1.110, 1.1.1.222
   NAD + Indolelactate <-> H+ + NADH + Indolepyruvate  (cytosol)
   Genes: BPNJPA_10675

7. 4-hydroxyphenyllactate:NAD+ oxidoreductase, EC 1.1.1.110, 1.1.1.222
   NAD + HPL <-> H+ + NADH + p-hydroxyphenylpyruvate  (cytosol)
   Genes: BPNJPA_10675

8. (R)-3-(4-hydroxyphenyl)lactate:NAD+ 2-oxidoreductase, EC 1.1.1.110, 1.1.1.222
   NAD + (R)-3-(4-Hydroxyphenyl)lactate <-> H+ + NADH + p-hydroxyphenylpyruvate  (cytosol)
   Genes: BPNJPA_10675

9. 4-Hydroxyphenyllactate:NADP+ oxidoreductase, EC 1.1.1.110, 1.1.1.222
   NADP + HPL <-> H+ + NADPH + p-hydroxyphenylpyruvate  (cytosol)
   Genes: BPNJPA_10675

10. (R)-3-(4-hydroxyphenyl)lactate:NADP+ 2-oxidoreductase, EC 1.1.1.110, 1.1.1.222
   NADP + (R)-3-(4-Hydroxyphenyl)lactate <-> H+ + NADPH + p-hydroxyphenylpyruvate  (cytosol)
   Genes: BPNJPA_10675

Genes: BPNJPA_14310, BPNJPA_09290, BPNJPA_10675